Cardiolipin Biosynthesis CL(22:5(4Z,7Z,10Z,13Z,16Z)/22:5(4Z,7Z,10Z,13Z,16Z)/22:6(4Z,7Z,10Z,13Z,16Z,19Z)/18:0) (SMP0029989, PW030867)

Organism: Homo sapiens
Category: Metabolic

Reactions
1. NADH + Dihydroxyacetone phosphate + Hydrogen Ion => NAD + Glycerol 3-phosphate; catalysed by Glycerol-3-phosphate dehydrogenase [NAD(+)], cytoplasmic (GPD1)
2. Osbondoyl-CoA + Glycerol 3-phosphate => Coenzyme A + LPA(22:5(4Z,7Z,10Z,13Z,16Z)/0:0); catalysed by Glycerol-3-phosphate acyltransferase 1, mitochondrial (GPAM)
3. Osbondoyl-CoA + LPA(22:5(4Z,7Z,10Z,13Z,16Z)/0:0) => Coenzyme A + PA(22:5(4Z,7Z,10Z,13Z,16Z)/22:5(4Z,7Z,10Z,13Z,16Z)); catalysed by 1-acyl-sn-glycerol-3-phosphate acyltransferase epsilon (AGPAT5)
4. Cytidine triphosphate + PA(22:5(4Z,7Z,10Z,13Z,16Z)/22:5(4Z,7Z,10Z,13Z,16Z)) => CDP-DG(22:5(4Z,7Z,10Z,13Z,16Z)/22:5(4Z,7Z,10Z,13Z,16Z)) + Pyrophosphate; catalysed by Phosphatidate cytidylyltransferase 2 (CDS2); EC 2.7.7.41
5. CDP-DG(22:5(4Z,7Z,10Z,13Z,16Z)/22:5(4Z,7Z,10Z,13Z,16Z)) + Glycerol 3-phosphate => Cytidine monophosphate + PGP(22:5(4Z,7Z,10Z,13Z,16Z)/22:5(4Z,7Z,10Z,13Z,16Z)); catalysed by CDP-diacylglycerol--glycerol-3-phosphate 3-phosphatidyltransferase, mitochondrial (PGS1); EC 2.7.8.5
6. Water + PGP(22:5(4Z,7Z,10Z,13Z,16Z)/22:5(4Z,7Z,10Z,13Z,16Z)) => Phosphate + PG(22:5(4Z,7Z,10Z,13Z,16Z)/22:5(4Z,7Z,10Z,13Z,16Z)); catalysed by Phosphatidylglycerophosphatase and protein-tyrosine phosphatase 1 (PTPMT1)
7. CDP-DG(22:6(4Z,7Z,10Z,13Z,16Z,19Z)/18:0) + PG(22:5(4Z,7Z,10Z,13Z,16Z)/22:5(4Z,7Z,10Z,13Z,16Z)) => Cytidine monophosphate + CL(22:5(4Z,7Z,10Z,13Z,16Z)/22:5(4Z,7Z,10Z,13Z,16Z)/22:6(4Z,7Z,10Z,13Z,16Z,19Z)/18:0); catalysed by Cardiolipin synthase (CRLS1)

Linked pathways
Glycolysis via Dihydroxyacetone phosphate

Proteins
Phosphatidate cytidylyltransferase 2 (CDS2, O95674); Cardiolipin synthase (CRLS1, Q9UJA2); CDP-diacylglycerol--glycerol-3-phosphate 3-phosphatidyltransferase, mitochondrial (PGS1, Q32NB8); Glycerol-3-phosphate acyltransferase 1, mitochondrial (GPAM, Q9HCL2); Glycerol-3-phosphate dehydrogenase [NAD(+)], cytoplasmic (GPD1, P21695); Phosphatidylglycerophosphatase and protein-tyrosine phosphatase 1 (PTPMT1, Q8WUK0); 1-acyl-sn-glycerol-3-phosphate acyltransferase epsilon (AGPAT5, Q9NUQ2)

Metabolites
CDP-DG(22:5(4Z,7Z,10Z,13Z,16Z)/22:5(4Z,7Z,10Z,13Z,16Z)); CDP-DG(22:6(4Z,7Z,10Z,13Z,16Z,19Z)/18:0); CL(22:5(4Z,7Z,10Z,13Z,16Z)/22:5(4Z,7Z,10Z,13Z,16Z)/22:6(4Z,7Z,10Z,13Z,16Z,19Z)/18:0); Coenzyme A; Cytidine monophosphate; Cytidine triphosphate; Dihydroxyacetone phosphate; Glycerol 3-phosphate; Hydrogen Ion; LPA(22:5(4Z,7Z,10Z,13Z,16Z)/0:0); NAD; NADH; Osbondoyl-CoA; PA(22:5(4Z,7Z,10Z,13Z,16Z)/22:5(4Z,7Z,10Z,13Z,16Z)); PG(22:5(4Z,7Z,10Z,13Z,16Z)/22:5(4Z,7Z,10Z,13Z,16Z)); PGP(22:5(4Z,7Z,10Z,13Z,16Z)/22:5(4Z,7Z,10Z,13Z,16Z)); Phosphate; Pyrophosphate; Water

Description
Cardiolipin (CL) is an important component of the inner mitochondrial membrane where it constitutes about 20% of the total lipid composition. It is essential for the optimal function of numerous enzymes that are involved in mitochondrial energy metabolism. (Wikipedia) Cardiolipin biosynthesis occurs mainly in the mitochondria, but there also exists an alternative synthesis route for CDP-diacylglycerol that takes place in the endoplasmic reticulum. This second route may supplement this pathway. All membrane-localized enzymes are coloured dark green in the image. First, dihydroxyacetone phosphate (or glycerone phosphate) from glycolysis is used by the cytosolic enzyme glycerol-3-phosphate dehydrogenase [NAD(+)] to synthesize sn-glycerol 3-phosphate. Second, the mitochondrial outer membrane enzyme glycerol-3-phosphate acyltransferase esterifies an acyl-group to the sn-1 position of sn-glycerol 3-phosphate to form 1-acyl-sn-glycerol 3-phosphate (lysophosphatidic acid or LPA). Third, the enzyme 1-acyl-sn-glycerol-3-phosphate acyltransferase converts LPA into phosphatidic acid (PA or 1,2-diacyl-sn-glycerol 3-phosphate) by esterifying an acyl-group to the sn-2 position of the glycerol backbone. PA is then transferred to the inner mitochondrial membrane to continue cardiolipin synthesis. Fourth, magnesium-dependent phosphatidate cytidylyltransferase catalyzes the conversion of PA into CDP-diacylglycerol. Fifth, CDP-diacylglycerol--glycerol-3-phosphate 3-phosphatidyltransferase synthesizes phosphatidylglycerophosphate (PGP). Sixth, phosphatidylglycerophosphatase and protein-tyrosine phosphatase dephosphorylates PGP to form phosphatidylglycerol (PG). Last, cardiolipin synthase catalyzes the synthesis of cardiolipin by transferring a phosphatidyl group from a second CDP-diacylglycerol to PG. It requires a divalent metal cation cofactor.

References
PMID 16678169, PMID 21173190, PMID 22409430, PMID 18238778, PMID 16460752, PMID 24549054, PMID 7772607, PMID 14702039, PMID 17974005